161.90 (emmamglass/PATHGENN), a genome-scale metabolic model of Treponema pallidum subsp. pallidum: subsystems with one or two reactions
The model file names no subsystems; reactions are grouped by the subsystem or pathway that their identifiers have in BiGG, VMH, KEGG or MetaCyc, so a group may be only a fragment of its pathway.
Identifiers like tpw:TPANIC_0329 are KEGG genes, often of other species, which seem to stand in for this genome's matching genes.

Methane metabolism
1. 5,10-methylenetetrahydromethanopterin:glycine hydroxymethyltransferase, EC 2.1.2.-, 2.1.2.1
   H4MPT + L-Serine <-> 5,10-Methylenetetrahydromethanopterin + H2O + Glycine  (cytosol)
   Genes: tpw:TPANIC_0329 or fnc:HMPREF0946_01282
2. Fructose-Bisphosphate Aldolase, Putative, EC 4.1.2.13
   Glycerone-phosphate + Glyceraldehyde3-phosphate <-> D-fructose-1,6-bisphosphate  (cytosol)
   Genes: tpa:TP_0662

Fatty acid biosynthesis
1. Acyl-Coenzyme A Ligase, EC 6.2.1.3
   ATP + Palmitate + CoA -> PPi + AMP + Palmitoyl-CoA + H+  (cytosol)
   Genes: tpl:TPCCA_0812 or tpa:TP_0145

Citrate cycle (TCA cycle)
1. Complex_II, EC 1.3.5.1
   Succinate + Q <-> Fumarate + QH2  (cytosol)
   Genes: abae:CL176_02520

Lipopolysaccharide biosynthesis
1. Udp-2,3-Bis(3-Hydroxytetradecanoyl)Glucosamine:2,3-Bis-(3-Hydroxytetradecanoyl)-Alpha-D-Glucosaminyl-1-Phosphate 2,3-Bis(3-Hydroxytetradecanoyl)-Glucosaminyltransferase, EC 2.4.1.182
   UDP-2,3-bis(3-hydroxytetradecanoyl)glucosamine + Lipid X <-> Lipid A disaccharide + UDP  (cytosol)
   Genes: bacc:BRDCF_p905

Nitrogen metabolism
1. ATP:carbamate phosphotransferase, EC 2.7.2.2
   Carbamate + ATP <-> ADP + Carbamoylphosphate  (cytosol)
   Genes: ctc:CTC_01706 or haxi:HAALTHF_04080n
2. reduced ferredoxin:dinitrogen oxidoreductase (ATP-hydrolysing), EC 1.18.6.1
   N2 + 8 Reducedferredoxin + 16 H2O + 16 ATP <-> 8 Oxidizedferredoxin + H2 + 16 ADP + 16 Phosphate + 2 NH3 + 6 H+  (cytosol)
   Genes: mzi:HWN40_01995

beta-Alanine metabolism
1. Malonyl-CoA Decarboxylase, EC 4.1.1.9
   Malonyl-CoA + H+ -> Acetyl-CoA + CO2  (cytosol)
   Genes: sme:SMa0151

One carbon pool by folate
1. 10-Formyltetrahydrofolate:L-methionyl-tRNA N-formyltransferase, EC 2.1.2.9
   10-Formyltetrahydrofolate + L-Methionyl-tRNA <-> N-Formylmethionyl-tRNA + H+ + Tetrahydrofolate  (cytosol)
   Genes: tpa:TP_0756 or tmr:Tmar_0918
2. 5-Formyltetrahydrofolate Cyclo-Ligase, EC 6.3.3.2
   5-Formyltetrahydrofolate + ATP -> 5-10-Methenyltetrahydrofolate + ADP + Phosphate  (cytosol)
   Genes: tpa:TP_0694

molybdenum cofactor biosynthesis
1. Adenylyl-Molybdopterin:Molybdate Molybdate Transferase (Amp-Forming), EC 2.10.1.1
   Molybdate + 5'-O-{[({[(5aR,8R,9aR)-2-amino-4-oxo-6-sulfanyl-7-sulfido-3,5,5a,8,9a,10-hexahydro-4H-pyrano[3,2-g]pteridin-8-yl]methoxy}phosphinato)oxy]phosphinato}adenosine + H+ <-> Mo-molybdopterin + H2O + AMP  (cytosol)
   Genes: aai:AARI_04680 or iva:Isova_2221

Pentose and glucuronate interconversions
1. Xylulokinase, EC 2.7.1.17
   D-Lyxulose + ATP <-> D-Xylulose5-phosphate + ADP + H+  (cytosol)
   Genes: scd:Spica_0274
2. UTP:alpha-D-glucose-1-phosphate uridylyltransferase, EC 2.7.7.9
   UTP + Glucose-1-phosphate -> PPi + UDP-glucose  (cytosol)

D-Alanine metabolism
1. ALAR, EC 5.1.1.1
   L-Alanine <-> D-Alanine  (cytosol)
   Genes: tpw:TPANIC_0681
2. ALAALAr, EC 6.3.2.4
   2 D-Alanine + ATP -> Ala-Ala + ADP + Phosphate + H+  (cytosol)
   Genes: gme:Gmet_0415 or tpa:TP_0670

Lysine biosynthesis
1. Udp-N-Acetylmuramoyl-L-Alanyl-D-Glutamate:(L)-Meso-2,6-Diaminoheptanedioate Gamma-Ligase (Adp-Forming), EC 6.3.2.13
   meso-2,6-Diaminopimelate + ATP + UDP-N-acetylmuramoyl-L-alanyl-D-glutamate -> UDP-N-acetylmuramoyl-L-alanyl-D-gamma-glutamyl-meso-2-6-diaminopimelate + ADP + Phosphate + H+  (cytosol)
   Genes: tpa:TP_0933
2. UDP-N-acetylmuramoyl-L-alanyl-D-glutamyl-meso-2,6-diaminopimeloyl-D-alanyl-D-alanine synthetase, EC 6.3.2.10, 6.3.2.15
   UDP-N-acetylmuramoyl-L-alanyl-D-gamma-glutamyl-meso-2-6-diaminopimelate + ATP + Ala-Ala <-> ADP + Phosphate + H+ + UDP-N-acetylmuramoyl-L-alanyl-D-glutamyl-6-carboxy-L-lysyl-D-alanyl- D-alanine  (cytosol)
   Genes: halk:CUU95_12670 or tpa:TP_0386 or slac:SKTS_14590 or hmo:HM1_1592

Histidine metabolism
1. GLUTAMIDOTRANS-RXN, EC 2.4.2.-, 4.1.3.-, 4.3.2.10
   phosphoribulosylformimino-AICAR-phosphate + L-Glutamine -> D-erythro-imidazol-glycerol-phosphate + AICAR + L-Glutamate + H+  (cytosol)
   Genes: rsy:RSUY_05230

Aminoacyl-tRNA biosynthesis
1. Glu-Trna(Gln):L-Glutamine Amido-Ligase(Adp-Forming), EC 6.3.5.7
   Glu-tRNA(Gln) + H2O + ATP + L-Glutamine <-> Gln-tRNA(Gln) + ADP + Phosphate + L-Glutamate + H+  (cytosol)
   Genes: tpa:TP_1019 or tpa:TP_1020 or tpa:TP_1021
2. Asp-tRNA(Asn):L-glutamine amido-ligase (ADP-forming), EC 6.3.5.6
   Asn-tRNA(Asn) + ADP + Phosphate + L-Glutamate + 2 H+ <-> Asp-tRNA(Asn) + H2O + ATP + L-Glutamine  (cytosol)
   Genes: tpa:TP_1019 or tpa:TP_1020 or tpa:TP_1021

Chloroalkane and chloroalkene degradation
1. Reduced Ferredoxin:Acetylene Oxidoreductase (Atp-Hydrolysing), EC 1.18.6.1
   Ethyne + H2O + ATP + H+ + Reducedferredoxin <-> Ethylene + ADP + Phosphate + Oxidizedferredoxin  (cytosol)
   Genes: mzi:HWN40_01995
2. cis-3-Chloro-2-propene-1-ol:NAD+ oxidoreductase, EC 1.1.1.1
   cis-3-Chloro-2-propene-1-ol + NAD <-> cis-3-Chloroallyl aldehyde + NADH + H+  (cytosol)
   Genes: calo:Cal7507_3911

Galactose metabolism
1. ATP:D-galactose 1-phosphotransferase, EC 2.7.1.6
   Galactose + ATP <-> D-Galactose 1-phosphate + ADP + H+  (cytosol)
   Genes: tph:TPChic_0418

Propanoate metabolism
1. PTAALT-RXN, EC 2.3.1.-, 2.3.1.222, 2.3.1.8
   Propionyl-CoA + Phosphate <-> Propionyl phosphate + CoA  (cytosol)
   Genes: tpa:TP_0094

Taurine and hypotaurine metabolism
1. Acetyl-Coa:Phosphate Acetyltransferase, EC 2.3.1.8
   Phosphate + Acetyl-CoA <-> Acetylphosphate + CoA  (cytosol)
   Genes: tpa:TP_0094

Glyoxylate and dicarboxylate metabolism
1. 2-Keto-4-Hydroxyglutaric Aldolase, EC 4.1.3.16, 4.1.3.42
   4-Hydroxy-2-oxoglutarate <-> Pyruvate + Glyoxalate  (cytosol)
   Genes: tpa:TP_0568
2. Phosphoglycolate Phosphatase, Glyoxysomal, EC 3.1.3.18
   2-Phosphoglycolate + H2O -> Glycolate + Phosphate  (cytosol)
   Genes: tpi:TREPR_1028 or tpp:TPASS_0554

Biotin metabolism
1. Biotin:CoA ligase (AMP-forming), EC 6.2.1.11, 6.3.4.10, 6.3.4.11
   BIOT + ATP -> Biotinyl-5-AMP + PPi  (cytosol)
   Genes: dga:DEGR_01000 or tpa:TP_0357
2. Biotinyl-5'-AMP:apo-[carboxylase] ligase (AMP-forming), EC 6.3.4.10, 6.3.4.11, 6.3.4.15
   Apo-[carboxylase] + Biotinyl-5-AMP <-> Holo-[carboxylase] + AMP + 2 H+  (cytosol)
   Genes: dga:DEGR_01000 or tpa:TP_0357

pyruvate fermentation to acetate and lactate I
1. Pyruvate Dehydrogenase, EC 1.2.1.-, 1.2.1.M10, 1.2.4.1
   NAD + CoA + Pyruvate <-> NADH + CO2 + Acetyl-CoA  (cytosol)
   Genes: dsh:Dshi_0536

Styrene degradation
1. Acrylamidase, EC 3.5.1.4
   Acrylamide + H2O -> Acrylate + NH3  (cytosol)
   Genes: lagg:B0E33_10030 or vei:Veis_0353

Tryptophan metabolism
1. Indole Acetamide Hydrolase, EC 3.5.1.4
   Indole-3-acetamide + H2O -> Indoleacetate + NH3  (cytosol)
   Genes: lagg:B0E33_10030 or vei:Veis_0353

Biosynthesis of ansamycins
1. 1-deoxy-1-imino-D-erythrose 4-phosphate synthase, EC 2.2.1.1
   Aminofructose 6-phosphate + ribose-5-phosphate <-> Iminoerythrose 4-phosphate + Sedoheptulose7-phosphate  (cytosol)
   Genes: tpo:TPAMA_0560

Naphthalene degradation
1. Alcohol:Nad+ Oxidoreductase, EC 1.1.1.1
   (2-Naphthyl)methanol + NAD <-> 2-Naphthaldehyde + NADH + H+  (cytosol)
   Genes: calo:Cal7507_3911
2. 1-Hydroxymethylnaphthalene:Nad+ Oxidoreductase, EC 1.1.1.1
   1-Naphthalenemethanol + NAD <-> 1-Naphthaldehyde + NADH + H+  (cytosol)
   Genes: calo:Cal7507_3911

Fatty Acid Degradation
1. primary_alcohol:NAD+ oxidoreductase, EC 1.1.1.1, 1.1.1.71
   1-Alcohol + NAD <-> RCHO + NADH + H+  (cytosol)
   Genes: calo:Cal7507_3911

Tyrosine metabolism
1. 3,4-Dihydroxyphenylglycolaldehyde Reductase, EC 1.1.1.1
   3,4-Dihydroxymandelaldehyde + NADH + H+ <-> 3,4-Dihydroxyphenylethyleneglycol + NAD  (cytosol)
   Genes: calo:Cal7507_3911
2. L-Tyrosine Phenol-Lyase (Deaminating; Pyruvate-Forming), EC 4.1.99.2
   H2O + L-Tyrosine -> Phenol + NH3 + Pyruvate  (cytosol)

Butanoate metabolism
1. butanal dehydrogenase, EC 1.2.1.10, 1.2.1.57, 1.2.1.87
   Butanal + NAD + CoA <-> Butyryl-CoA + NADH + H+  (cytosol)
   Genes: calo:Cal7507_3911

Lysine degradation
1. L-Lysine 2,3-aminomutase, EC 5.4.3.2
   L-Lysine <-> L-beta-Lysine  (cytosol)
   Genes: tpu:TPADAL_0121

Streptomycin biosynthesis
1. Hexokinase, EC 2.7.1.1, 2.7.1.2
   ATP + D-Glucose <-> ADP + H+ + D-glucose-6-phosphate  (cytosol)
   Genes: tpa:TP_0505

enterobacterial common antigen biosynthesis
1. Udp-N-Acetyl-D-Glucosamine:Undecaprenyl-Phosphate N-Acetyl-D-Glucosamine Phosphotransferase, EC 2.7.8.33
   UDP-N-acetylglucosamine + Undecaprenylphosphate <-> Undecaprenyl diphospho N-acetyl-glucosamine + UMP  (cytosol)
   Genes: gur:Gura_3046

Carbon fixation pathways in prokaryotes
1. Nadh-Dependent Fumarate Reductase, EC 1.3.1.6
   NAD + Succinate <-> NADH + H+ + Fumarate  (cytosol)
   Genes: aae:aq_835

Biosynthesis of vancomycin group antibiotics
1. rxn04482
   (S)-4-Hydroxymandelate + FMN <-> FMNH2 + 4-Hydroxybenzoylformate  (cytosol)
   Genes: dgg:DGI_1415

Limonene and pinene degradation
1. 4-isopropenyl-7-methyloxepan-2-one lactonohydrolase, EC 3.1.1.83
   (4S,7R)-4-Isopropenyl-7-methyl-2-oxo-oxepanone + H2O -> (3S)-6-Hydroxy-3-isopropenyl-heptanoate + H+  (cytosol)
   Genes: tpw:TPANIC_0935

Caprolactam degradation
1. epsilon-Caprolactone lactonohydrolase, EC 3.1.1.-, 3.1.1.17
   2-Oxepanone + H2O -> 6-Hydroxyhexanoate + H+  (cytosol)
   Genes: tpw:TPANIC_0935

Toluene degradation
1. 4-Hydroxybenzaldehyde:NADP+ oxidoreductase, EC 1.2.1.7
   p-Hydroxybenzaldehyde + H2O + NADP -> 4-Hydroxybenzoate + NADPH + 2 H+  (cytosol)

anaerobic aromatic compound degradation (Thauera aromatica)
1. phenol kinase
   Phenol + Phosphate -> Phenylphosphate + H2O  (cytosol)

formaldehyde assimilation I (serine pathway)
1. RXN-2802
   2 H2O + Acetyl-CoA -> CoA + Glyoxalate + 5 H+  (cytosol)

long-chain fatty acid activation
1. Acyl-Coenzyme A Ligase, EC 6.2.1.3
   Myristic acid + ATP + CoA -> Myristoyl-CoA + PPi + AMP + H+  (cytosol)

assimilatory sulfate reduction III
1. Adenylyl-Sulfate Reductase (Thioredoxin), EC 1.8.4.10
   Sulfite + Ox-Thioredoxin + AMP + H+ -> Red-Thioredoxin + APS  (cytosol)

Benzoate degradation
1. 4-Hydroxybenzoate,Nadph:Oxygen Oxidoreductase (3-Hydroxylating), EC 1.14.13.2, 1.14.13.33
   NADPH + O2 + H+ + 4-Hydroxybenzoate -> Protocatechuate + H2O + NADP  (cytosol)

mixed acid fermentation
1. F or mate-hydrogen lyase
   Formate + H+ -> CO2 + H2  (cytosol)

superpathway of purine nucleotides de novo biosynthesis II
1. GAR transformylase-T, EC 2.1.2.-
   GAR + ATP + Formate -> ADP + Phosphate + H+ + N-Formyl-GAR  (cytosol)

iron reduction and absorption
1. RXN-9458.ce
   2 Fe2+ [extracellular] -> 2 Fe2+ [cytosol]

L-cysteine degradation III
1. rxn47974_c, EC 2.8.1.2
   Mercaptopyruvate + Red-Thioredoxin -> Pyruvate + H+ + H2S + Ox-Thioredoxin  (cytosol)

L-proline biosynthesis II (from arginine)
1. Citrullinase, EC 3.5.1.20
   H2O + 2 H+ + Citrulline -> CO2 + NH3 + Ornithine  (cytosol)

assimilatory sulfate reduction II
1. SULFITE-REDUCTASE-FERREDOXIN-RXN, EC 1.8.7.1
   6 Oxidized-ferredoxins + 3 H2O + H2S -> 6 Reduced-ferredoxins + 6 H+ + Sulfite  (cytosol)

coenzyme B/coenzyme M regeneration IV (H2-dependent)
1. rxn42401_c, EC 1.8.98.5
   CoM + HTP + 2 H+ + 2 Reduced-ferredoxins -> CoM-S-S-CoB + 2 H2 + 2 Oxidized-ferredoxins  (cytosol)

C4 photosynthetic carbon assimilation cycle, NAD-ME type
1. L-alanine transport via diffusion (extracellular to periplasm)
   L-Alanine [extracellular] -> L-Alanine [cytosol]